Pathway: Metabolic pathways - Cupriavidus oxalaticus (part 5 of 11)
KEGG pathway cox01100
Organism: Cupriavidus oxalaticus (Prokaryotes > Bacteria > Betaproteobacteria > Cupriavidus)
Projected from a reference pathway through KEGG orthologs, so not all of it need apply to this organism.

## Pentose phosphate pathway (Pentose phosphate cycle) (module M00004, partly present)
7) Sedoheptulose 7-phosphate + D-Glyceraldehyde 3-phosphate <=> D-Erythrose 4-phosphate + D-Fructose 6-phosphate. Reaction R08575 (tal), as in step 9 of module M00165.
8) D-Erythrose 4-phosphate + D-Xylulose 5-phosphate <=> D-Fructose 6-phosphate + D-Glyceraldehyde 3-phosphate. Reaction R01067 (tkt, E0W60_09345, E0W60_09350, E0W60_31715, E0W60_31720), as in step 7 of module M00165.
9) D-Fructose 6-phosphate <=> alpha-D-Glucose 6-phosphate. Reaction R13199 (E0W60_01685, E0W60_17335), as in step 2 of module M00001.
10) alpha-D-Glucose 6-phosphate <=> beta-D-Glucose 6-phosphate (R02739, EC 5.3.1.9). Catalysed by glucose-6-phosphate isomerase: E0W60_01685, E0W60_17335.

## Reductive citrate cycle (Arnon-Buchanan cycle) (module M00173, partly present)
1) Acetyl-CoA <=> Pyruvate. Reaction R01196 or R10866. No gene is listed for this step.
2) Pyruvate <=> Phosphoenolpyruvate. ATP + Pyruvate + H2O <=> AMP + Phosphoenolpyruvate + Orthophosphate (R00199, EC 2.7.9.2). Catalysed by pyruvate, water dikinase: E0W60_19875, E0W60_32830.
3) Phosphoenolpyruvate <=> Oxaloacetate. Orthophosphate + Oxaloacetate <=> H2O + Phosphoenolpyruvate + CO2 (R00345, EC 4.1.1.31). Catalysed by phosphoenolpyruvate carboxylase: E0W60_23730.
- Alternative to steps 2-3: Pyruvate <=> Oxaloacetate. ATP + Pyruvate + HCO3- <=> ADP + Orthophosphate + Oxaloacetate (R00344, EC 6.4.1.1). Catalysed by pyruvate carboxylase: E0W60_16400.
4) Oxaloacetate <=> (S)-Malate. Reaction R00342 (E0W60_22500), as in step 10 of module M00009.
5) (S)-Malate <=> Fumarate. Reaction R01082 (E0W60_03815, E0W60_21980, fumC, E0W60_20360), as in step 9 of module M00009.
6) Fumarate <=> Succinate. Reaction R02164 (E0W60_18330, E0W60_22480, E0W60_18325, E0W60_22475, sdhC, sdhD, E0W60_35450), as in step 8 of module M00009.
7) Succinate <=> Succinyl-CoA. Reaction R00405 (sucD, E0W60_13350), as in step 7 of module M00009.
8) Succinyl-CoA <=> 2-Oxoglutarate. Reaction R01197. No gene is listed for this step.
9) 2-Oxoglutarate <=> Isocitrate. Reaction R00267 (E0W60_03255, E0W60_24350), as in step 3 of module M00009.
10) Isocitrate <=> cis-Aconitate. Reaction R01900 (acnA, acnB), as in step 2 of module M00009.
11) cis-Aconitate <=> Citrate. Reaction R01325 (acnA, acnB), as in step 2 of module M00009.
12) Citrate <=> (3S)-Citryl-CoA. Reaction R01322. No gene is listed for this step.
13) (3S)-Citryl-CoA <=> Oxaloacetate + Acetyl-CoA. Reaction R00354. No gene is listed for this step.

## Photorespiration (module M00532, partly present)
1) D-Ribulose 1,5-bisphosphate <=> 2-Phosphoglycolate + 3-Phospho-D-glycerate. D-Ribulose 1,5-bisphosphate + Oxygen <=> 3-Phospho-D-glycerate + 2-Phosphoglycolate (R03140, EC 4.1.1.39). Catalysed by ribulose-bisphosphate carboxylase large chain: E0W60_01270; ribulose-bisphosphate carboxylase small chain: E0W60_01265.
2) 2-Phosphoglycolate <=> Glycolate. 2-Phosphoglycolate + H2O <=> Glycolate + Orthophosphate (R01334, EC 3.1.3.18). Catalysed by phosphoglycolate phosphatase: gph (E0W60_01230), E0W60_22220, gph (E0W60_25645).
3) Glycolate + Oxygen <=> Glyoxylate + Hydrogen peroxide (R00475, EC 1.1.3.15). Catalysed by glycolate dehydrogenase FAD-linked subunit: E0W60_24540; glycolate dehydrogenase FAD-binding subunit: glcE (E0W60_24550); glycolate dehydrogenase iron-sulfur subunit: glcF (E0W60_24555).
4) Hydrogen peroxide => Oxygen. 2 Hydrogen peroxide <=> Oxygen + 2 H2O (R00009, EC 1.11.1.6). Catalysed by catalase: E0W60_07720, E0W60_24620, E0W60_28490.
5) From the product of step 3: Glyoxylate + L-Glutamate <=> 2-Oxoglutarate + Glycine. Glycine + 2-Oxoglutarate <=> Glyoxylate + L-Glutamate (R00372, EC 2.6.1.44, 2.6.1.-). Catalysed by alanine-glyoxylate transaminase / serine-glyoxylate transaminase / serine-pyruvate transaminase: E0W60_09965; 2-aminoadipate transaminase: E0W60_22605.
- Alternative to step 5: Glyoxylate <=> Glycine. L-Alanine + Glyoxylate <=> Pyruvate + Glycine (R00369, EC 2.6.1.44, 2.6.1.-). Catalysed by alanine-glyoxylate transaminase / serine-glyoxylate transaminase / serine-pyruvate transaminase: E0W60_09965; 2-aminoadipate transaminase: E0W60_22605.
6) Glycine <=> L-Serine. 5,10-Methylenetetrahydrofolate + Glycine + H2O <=> Tetrahydrofolate + L-Serine (R00945, EC 2.1.2.1). Catalysed by glycine hydroxymethyltransferase: E0W60_23395.
7) L-Serine + Glyoxylate <=> Hydroxypyruvate + Glycine (R00588, EC 2.6.1.45). Catalysed by alanine-glyoxylate transaminase / serine-glyoxylate transaminase / serine-pyruvate transaminase: E0W60_09965.
8) Hydroxypyruvate <=> D-Glycerate. D-Glycerate + NAD+ <=> Hydroxypyruvate + NADH + H+ (R01388, EC 1.1.1.81). Catalysed by glyoxylate/hydroxypyruvate/2-ketogluconate reductase: E0W60_22260; glyoxylate/hydroxypyruvate reductase: E0W60_09135, E0W60_11515, E0W60_33295, E0W60_33425. Alternatively: D-Glycerate + NADP+ <=> Hydroxypyruvate + NADPH + H+ (R01392, EC 1.1.1.79, 1.1.1.81). Catalysed by glyoxylate/hydroxypyruvate/2-ketogluconate reductase: E0W60_22260; glyoxylate/hydroxypyruvate reductase: E0W60_09135, E0W60_11515, E0W60_33295, E0W60_33425.
9) D-Glycerate <=> 3-Phospho-D-glycerate. Reaction R01514. No gene is listed for this step.
10) From the product of step 7: Glycine <=> Ammonia. Reaction R01221 (gcvP, E0W60_10405, lpdA, gcvT, E0W60_31905, gcvH), as in step 4 of module M00621.

## KDO2-lipid A biosynthesis, Raetz pathway, LpxL-LpxM type (module M00060, partly present)
1) UDP-N-acetyl-alpha-D-glucosamine <=> UDP-3-O-(3-hydroxytetradecanoyl)-N-acetylglucosamine. (3R)-3-Hydroxytetradecanoyl-[acyl-carrier protein] + UDP-N-acetyl-alpha-D-glucosamine <=> Acyl-carrier protein + UDP-3-O-(3-hydroxytetradecanoyl)-N-acetylglucosamine (R04567, EC 2.3.1.129). Catalysed by UDP-N-acetylglucosamine acyltransferase: E0W60_19900.
2) UDP-3-O-(3-hydroxytetradecanoyl)-N-acetylglucosamine <=> UDP-3-O-(3-hydroxytetradecanoyl)-D-glucosamine. UDP-3-O-(3-hydroxytetradecanoyl)-N-acetylglucosamine + H2O <=> UDP-3-O-(3-hydroxytetradecanoyl)-D-glucosamine + Acetate (R04587, EC 3.5.1.108). Catalysed by UDP-3-O-[3-hydroxymyristoyl] N-acetylglucosamine deacetylase: E0W60_25390.
3) UDP-3-O-(3-hydroxytetradecanoyl)-D-glucosamine <=> UDP-2,3-bis(3-hydroxytetradecanoyl)glucosamine. UDP-3-O-(3-hydroxytetradecanoyl)-D-glucosamine + (3R)-3-Hydroxytetradecanoyl-[acyl-carrier protein] <=> UDP-2,3-bis(3-hydroxytetradecanoyl)glucosamine + Acyl-carrier protein (R04550, EC 2.3.1.191). Catalysed by UDP-3-O-[3-hydroxymyristoyl] glucosamine N-acyltransferase: lpxD (E0W60_19910).
4) UDP-2,3-bis(3-hydroxytetradecanoyl)glucosamine <=> Lipid X. UDP-2,3-bis(3-hydroxytetradecanoyl)glucosamine + H2O <=> UMP + Lipid X (R04549, EC 3.6.1.54). Catalysed by UDP-2,3-diacylglucosamine hydrolase: E0W60_16330.
5) UDP-2,3-bis(3-hydroxytetradecanoyl)glucosamine + Lipid X <=> Lipid A disaccharide. UDP-2,3-bis(3-hydroxytetradecanoyl)glucosamine + Lipid X <=> UDP + Lipid A disaccharide (R04606, EC 2.4.1.182). Catalysed by lipid-A-disaccharide synthase: E0W60_19895.
6) Lipid A disaccharide <=> 2,3,2'3'-Tetrakis(3-hydroxytetradecanoyl)-D-glucosaminyl-1,6-beta-D-glucosamine 1,4'-bisphosphate. ATP + Lipid A disaccharide <=> ADP + 2,3,2'3'-Tetrakis(3-hydroxytetradecanoyl)-D-glucosaminyl-1,6-beta-D-glucosamine 1,4'-bisphosphate (R04657, EC 2.7.1.130). Catalysed by tetraacyldisaccharide 4'-kinase: E0W60_13645.
7) 2,3,2'3'-Tetrakis(3-hydroxytetradecanoyl)-D-glucosaminyl-1,6-beta-D-glucosamine 1,4'-bisphosphate <=> 3-Deoxy-D-manno-octulosonyl-lipid IV(A). 2,3,2'3'-Tetrakis(3-hydroxytetradecanoyl)-D-glucosaminyl-1,6-beta-D-glucosamine 1,4'-bisphosphate + CMP-3-deoxy-D-manno-octulosonate <=> 3-Deoxy-D-manno-octulosonyl-lipid IV(A) + CMP (R04658, EC 2.4.99.12). Catalysed by 3-deoxy-D-manno-octulosonic-acid transferase: E0W60_23570.
8) 3-Deoxy-D-manno-octulosonyl-lipid IV(A) <=> KDO2-lipid IVA. 3-Deoxy-D-manno-octulosonyl-lipid IV(A) + CMP-3-deoxy-D-manno-octulosonate <=> KDO2-lipid IVA + CMP (R05074, EC 2.4.99.13). Catalysed by 3-deoxy-D-manno-octulosonic-acid transferase: E0W60_23570.
9) KDO2-lipid IVA <=> Lauroyl-KDO2-lipid IV(A). Dodecanoyl-[acyl-carrier protein] + KDO2-lipid IVA <=> Lauroyl-KDO2-lipid IV(A) + Acyl-carrier protein (R05146, EC 2.3.1.241). Catalysed by Kdo2-lipid IVA lauroyltransferase/acyltransferase: E0W60_09845, E0W60_11730, E0W60_11735.
10) Lauroyl-KDO2-lipid IV(A) <=> KDO2-lipid A. Reaction R05075. No gene is listed for this step.

## Methionine biosynthesis, aspartate => homoserine => methionine (module M00017, partly present)
1) L-Aspartate <=> 4-Phospho-L-aspartate. Reaction R00480 (E0W60_16370), as in step 1 of module M00016.
2) 4-Phospho-L-aspartate <=> L-Aspartate 4-semialdehyde. Reaction R02291 (asd), as in step 2 of module M00016.
3) L-Aspartate 4-semialdehyde <=> L-Homoserine. Reaction R01773 (E0W60_20805), as in step 3 of module M00018. Alternatively: Reaction R01775 (E0W60_20805), as in step 3 of module M00018.
4) L-Homoserine <=> O-Succinyl-L-homoserine. Succinyl-CoA + L-Homoserine <=> CoA + O-Succinyl-L-homoserine (R01777, EC 2.3.1.46). Catalysed by homoserine O-acetyltransferase/O-succinyltransferase: E0W60_11655.
5) O-Succinyl-L-homoserine <=> L-Cystathionine. Reaction R03260. No gene is listed for this step.
6) From the product of step 3: L-Homoserine <=> O-Phospho-L-homoserine. Reaction R01771 (E0W60_22975), as in step 4 of module M00018.
7) O-Phospho-L-homoserine <=> L-Cystathionine. Reaction R13363. No gene is listed for this step.
8) L-Cystathionine <=> L-Homocysteine. L-Cystathionine + H2O <=> L-Homocysteine + Ammonia + Pyruvate (R01286, EC 4.4.1.13). Catalysed by cysteine-S-conjugate beta-lyase: E0W60_17165, metC (E0W60_29185).
9) L-Homocysteine <=> L-Methionine. 5-Methyltetrahydrofolate + L-Homocysteine <=> Tetrahydrofolate + L-Methionine (R00946, EC 2.1.1.13). Catalysed by 5-methyltetrahydrofolate--homocysteine methyltransferase: E0W60_11350, metH (E0W60_11355). Alternatively: 5-Methyltetrahydropteroyltri-L-glutamate + L-Homocysteine <=> Tetrahydropteroyltri-L-glutamate + L-Methionine (R04405, EC 2.1.1.14). Catalysed by 5-methyltetrahydropteroyltriglutamate--homocysteine methyltransferase: metE (E0W60_02025).

## Pimeloyl-ACP biosynthesis, BioC-BioH pathway, malonyl-ACP => pimeloyl-ACP (module M00572, partly present)
1) Malonyl-[acyl-carrier protein] <=> Malonyl-[acp] methyl ester. S-Adenosyl-L-methionine + Malonyl-[acyl-carrier protein] <=> S-Adenosyl-L-homocysteine + Malonyl-[acp] methyl ester (R09543, EC 2.1.1.197). Catalysed by malonyl-CoA O-methyltransferase: E0W60_12275.
2) Malonyl-[acp] methyl ester <=> 3-Ketoglutaryl-[acp] methyl ester. Malonyl-[acp] methyl ester + Malonyl-[acyl-carrier protein] <=> 3-Ketoglutaryl-[acp] methyl ester + CO2 + Acyl-carrier protein (R10115, EC 2.3.1.179, 2.3.1.41). Catalysed by 3-oxoacyl-[acyl-carrier-protein] synthase I: E0W60_02265; 3-oxoacyl-[acyl-carrier-protein] synthase II: fabF.
3) 3-Ketoglutaryl-[acp] methyl ester <=> 3-Hydroxyglutaryl-[acp] methyl ester. 3-Ketoglutaryl-[acp] methyl ester + NADPH + H+ <=> 3-Hydroxyglutaryl-[acp] methyl ester + NADP+ (R10116, EC 1.1.1.100). Catalysed by 3-oxoacyl-[acyl-carrier protein] reductase: fabG, E0W60_06960, E0W60_08275, E0W60_09645, E0W60_10230, E0W60_14225, E0W60_14805, E0W60_16420, E0W60_18570, E0W60_28725, E0W60_29175, E0W60_30115, E0W60_30515, E0W60_31760, E0W60_34800.
4) 3-Hydroxyglutaryl-[acp] methyl ester <=> Enoylglutaryl-[acp] methyl ester. 3-Hydroxyglutaryl-[acp] methyl ester <=> Enoylglutaryl-[acp] methyl ester + H2O (R10117, EC 4.2.1.59). Catalysed by 3-hydroxyacyl-[acyl-carrier-protein] dehydratase: fabZ.
5) Enoylglutaryl-[acp] methyl ester <=> Glutaryl-[acp] methyl ester. Enoylglutaryl-[acp] methyl ester + NADPH + H+ <=> Glutaryl-[acp] methyl ester + NADP+ (R10118, EC 1.3.1.10). Catalysed by enoyl-[acyl-carrier protein] reductase I: fabI.
6) Glutaryl-[acp] methyl ester <=> 3-Ketopimeloyl-[acp] methyl ester. Glutaryl-[acp] methyl ester + Malonyl-[acyl-carrier protein] <=> 3-Ketopimeloyl-[acp] methyl ester + CO2 + Acyl-carrier protein (R10119, EC 2.3.1.179, 2.3.1.41). Catalysed by 3-oxoacyl-[acyl-carrier-protein] synthase I: E0W60_02265; 3-oxoacyl-[acyl-carrier-protein] synthase II: fabF.
7) 3-Ketopimeloyl-[acp] methyl ester <=> 3-Hydroxypimeloyl-[acp] methyl ester. 3-Ketopimeloyl-[acp] methyl ester + NADPH + H+ <=> 3-Hydroxypimeloyl-[acp] methyl ester + NADP+ (R10120, EC 1.1.1.100). Catalysed by 3-oxoacyl-[acyl-carrier protein] reductase: fabG, E0W60_06960, E0W60_08275, E0W60_09645, E0W60_10230, E0W60_14225, E0W60_14805, E0W60_16420, E0W60_18570, E0W60_28725, E0W60_29175, E0W60_30115, E0W60_30515, E0W60_31760, E0W60_34800.
8) 3-Hydroxypimeloyl-[acp] methyl ester <=> Enoylpimeloyl-[acp] methyl ester. 3-Hydroxypimeloyl-[acp] methyl ester <=> Enoylpimeloyl-[acp] methyl ester + H2O (R10121, EC 4.2.1.59). Catalysed by 3-hydroxyacyl-[acyl-carrier-protein] dehydratase: fabZ.
9) Enoylpimeloyl-[acp] methyl ester <=> Pimeloyl-[acyl-carrier protein] methyl ester. Enoylpimeloyl-[acp] methyl ester + NADPH + H+ <=> Pimeloyl-[acyl-carrier protein] methyl ester + NADP+ (R10122, EC 1.3.1.10). Catalysed by enoyl-[acyl-carrier protein] reductase I: fabI.
10) Pimeloyl-[acyl-carrier protein] methyl ester <=> Pimeloyl-[acyl-carrier protein]. Reaction R09725. No gene is listed for this step.

## Ubiquinone biosynthesis, prokaryotes, chorismate (+ polyprenyl-PP) => ubiquinol (module M00117, partly present)
1) Chorismate <=> 4-Hydroxybenzoate. Reaction R01302 (E0W60_24910), as in step 1 of module M00989.
2) 4-Hydroxybenzoate + all-trans-Polyprenyl diphosphate <=> 4-Hydroxy-3-polyprenylbenzoate. Reaction R05000 (E0W60_24605), as in step 2 of module M00989.
3) 4-Hydroxy-3-polyprenylbenzoate <=> 2-Polyprenylphenol. Reaction R04985 (E0W60_23475, E0W60_25775), as in step 3 of module M00989.
4) 2-Polyprenylphenol <=> 2-Polyprenyl-6-hydroxyphenol. Reaction R08768. No gene is listed for this step.
5) 2-Polyprenyl-6-hydroxyphenol <=> 2-Polyprenyl-6-methoxyphenol. Reaction R08769 (ubiG), as in step 5 of module M00989.
6) 2-Polyprenyl-6-methoxyphenol <=> 2-Methoxy-6-all-trans-polyprenyl-1,4-benzoquinol. 2-Polyprenyl-6-methoxyphenol + Oxygen <=> 2-Methoxy-6-all-trans-polyprenyl-1,4-benzoquinol + H2O (R12658, EC 1.14.13.-). Catalysed by 2-octaprenyl-6-methoxyphenol hydroxylase: E0W60_13090.
7) 2-Methoxy-6-all-trans-polyprenyl-1,4-benzoquinol <=> 5-Methoxy-2-methyl-3-(all-trans-polyprenyl)benzene-1,4-diol. Reaction R09737 (ubiE), as in step 7 of module M00989.
8) 5-Methoxy-2-methyl-3-(all-trans-polyprenyl)benzene-1,4-diol <=> 3-Demethylubiquinol. 5-Methoxy-2-methyl-3-(all-trans-polyprenyl)benzene-1,4-diol + Reduced acceptor + Oxygen <=> 3-Demethylubiquinol + Acceptor + H2O (R12067, EC 1.14.99.60). Catalysed by 3-demethoxyubiquinol 3-hydroxylase: coq7 (E0W60_25475).
9) 3-Demethylubiquinol <=> Ubiquinol. Reaction R12657 (ubiG), as in step 9 of module M00989.

## C5 isoprenoid biosynthesis, non-mevalonate pathway (module M00096, partly present)
1) D-Glyceraldehyde 3-phosphate + Pyruvate <=> 1-Deoxy-D-xylulose 5-phosphate. Pyruvate + D-Glyceraldehyde 3-phosphate <=> 1-Deoxy-D-xylulose 5-phosphate + CO2 (R05636, EC 2.2.1.7). Catalysed by 1-deoxy-D-xylulose-5-phosphate synthase: E0W60_22915.
2) 1-Deoxy-D-xylulose 5-phosphate <=> 2-C-Methyl-D-erythritol 4-phosphate. 2-C-Methyl-D-erythritol 4-phosphate + NADP+ <=> 1-Deoxy-D-xylulose 5-phosphate + NADPH + H+ (R05688, EC 1.1.1.267). Catalysed by 1-deoxy-D-xylulose-5-phosphate reductoisomerase: E0W60_19930.
3) 2-C-Methyl-D-erythritol 4-phosphate <=> 4-(Cytidine 5'-diphospho)-2-C-methyl-D-erythritol. 2-C-Methyl-D-erythritol 4-phosphate + CTP <=> 4-(Cytidine 5'-diphospho)-2-C-methyl-D-erythritol + Diphosphate (R05633, EC 2.7.7.60). Catalysed by 2-C-methyl-D-erythritol 4-phosphate cytidylyltransferase: E0W60_17200.
4) 4-(Cytidine 5'-diphospho)-2-C-methyl-D-erythritol <=> 2-Phospho-4-(cytidine 5'-diphospho)-2-C-methyl-D-erythritol. 4-(Cytidine 5'-diphospho)-2-C-methyl-D-erythritol + ATP <=> 2-Phospho-4-(cytidine 5'-diphospho)-2-C-methyl-D-erythritol + ADP (R05634, EC 2.7.1.148). Catalysed by 4-diphosphocytidyl-2-C-methyl-D-erythritol kinase: E0W60_12440.
5) 2-Phospho-4-(cytidine 5'-diphospho)-2-C-methyl-D-erythritol <=> 2-C-Methyl-D-erythritol 2,4-cyclodiphosphate. 2-Phospho-4-(cytidine 5'-diphospho)-2-C-methyl-D-erythritol <=> 2-C-Methyl-D-erythritol 2,4-cyclodiphosphate + CMP (R05637, EC 4.6.1.12). Catalysed by 2-C-methyl-D-erythritol 2,4-cyclodiphosphate synthase: E0W60_17205.
6) 2-C-Methyl-D-erythritol 2,4-cyclodiphosphate <=> 1-Hydroxy-2-methyl-2-butenyl 4-diphosphate. 2-C-Methyl-D-erythritol 2,4-cyclodiphosphate + 2 Reduced ferredoxin <=> 1-Hydroxy-2-methyl-2-butenyl 4-diphosphate + H2O + 2 Oxidized ferredoxin (R08689, EC 1.17.7.1). Catalysed by (E)-4-hydroxy-3-methylbut-2-enyl-diphosphate synthase: E0W60_21300. Alternatively: 1-Hydroxy-2-methyl-2-butenyl 4-diphosphate + H2O + Oxidized flavodoxin <=> 2-C-Methyl-D-erythritol 2,4-cyclodiphosphate + Reduced flavodoxin (R10859, EC 1.17.7.3). Catalysed by (E)-4-hydroxy-3-methylbut-2-enyl-diphosphate synthase: E0W60_21300.
7) 1-Hydroxy-2-methyl-2-butenyl 4-diphosphate <=> Isopentenyl diphosphate. 1-Hydroxy-2-methyl-2-butenyl 4-diphosphate + 2 Reduced ferredoxin + 2 H+ <=> Isopentenyl diphosphate + 2 Oxidized ferredoxin + H2O (R05884, EC 1.17.7.4). Catalysed by 4-hydroxy-3-methylbut-2-en-1-yl diphosphate reductase: E0W60_04440, E0W60_24225.
8) Isopentenyl diphosphate <=> Dimethylallyl diphosphate. Reaction R01123. No gene is listed for this step.

## Methylaspartate cycle (module M00740, partly present)
1) Oxaloacetate + Acetyl-CoA <=> Citrate. Reaction R00351 (E0W60_07695, E0W60_19740, gltA, E0W60_34560, E0W60_34585, E0W60_19235, E0W60_22510), as in step 1 of module M00009.
2) Citrate <=> cis-Aconitate. Reaction R01325 (acnA, acnB), as in step 2 of module M00009.
3) cis-Aconitate <=> Isocitrate. Reaction R01900 (acnA, acnB), as in step 2 of module M00009.
4) Isocitrate <=> Oxalosuccinate. Reaction R01899 (E0W60_03255, E0W60_24350), as in step 3 of module M00009.
5) Oxalosuccinate <=> 2-Oxoglutarate. Reaction R00268 (E0W60_03255, E0W60_24350), as in step 3 of module M00009.
6) 2-Oxoglutarate <=> L-Glutamate. L-Glutamate + NADP+ + H2O <=> 2-Oxoglutarate + Ammonia + NADPH + H+ (R00248, EC 1.4.1.13, 1.4.1.3, 1.4.1.4). Catalysed by glutamate dehydrogenase (NAD(P)+): E0W60_12920; glutamate dehydrogenase (NADP+): E0W60_03275; glutamate synthase (NADPH) large chain: E0W60_26315; glutamate synthase (NADPH) small chain: E0W60_26310.
7) L-Glutamate <=> L-threo-3-Methylaspartate. Reaction R00262. No gene is listed for this step.
8) L-threo-3-Methylaspartate <=> Mesaconate. Reaction R03696. No gene is listed for this step.
9) Mesaconate <=> 2-Methylfumaryl-CoA. Reaction R10904. No gene is listed for this step.
10) 2-Methylfumaryl-CoA <=> L-erythro-3-Methylmalyl-CoA. L-erythro-3-Methylmalyl-CoA <=> 2-Methylfumaryl-CoA + H2O (R05076, EC 4.2.1.148). Catalysed by 2-methylfumaryl-CoA hydratase: E0W60_35065.
11) L-erythro-3-Methylmalyl-CoA <=> Glyoxylate. Reaction R00934. No gene is listed for this step.
12) Glyoxylate + Acetyl-CoA <=> L-Malyl-CoA. Reaction R00473. No gene is listed for this step.
13) L-Malyl-CoA <=> (S)-Malate. Reaction R10612. No gene is listed for this step.
14) (S)-Malate <=> Oxaloacetate. Reaction R00342 (E0W60_22500), as in step 10 of module M00009.

## Phenylacetate degradation, phenylaxetate => acetyl-CoA/succinyl-CoA (module M00878, partly present)
1) Phenylacetic acid <=> Phenylacetyl-CoA. ATP + Phenylacetic acid + CoA <=> AMP + Diphosphate + Phenylacetyl-CoA (R02539, EC 6.2.1.30). Catalysed by phenylacetate-CoA ligase: paaF (E0W60_03125), paaF (E0W60_25620).
2) Phenylacetyl-CoA <=> 2-(1,2-Epoxy-1,2-dihydrophenyl)acetyl-CoA. Phenylacetyl-CoA + Oxygen + NADPH + H+ <=> 2-(1,2-Epoxy-1,2-dihydrophenyl)acetyl-CoA + H2O + NADP+ (R09838, EC 1.14.13.149). Catalysed by ring-1,2-phenylacetyl-CoA epoxidase subunit PaaA: E0W60_03155, E0W60_26755; ring-1,2-phenylacetyl-CoA epoxidase subunit PaaB: E0W60_03150, E0W60_26760; ring-1,2-phenylacetyl-CoA epoxidase subunit PaaC: paaI (E0W60_03145), paaI (E0W60_26765); ring-1,2-phenylacetyl-CoA epoxidase subunit PaaD: paaJ (E0W60_03140), paaJ (E0W60_26770); ring-1,2-phenylacetyl-CoA epoxidase subunit PaaE: paaK (E0W60_03135), paaK (E0W60_26775).
3) 2-(1,2-Epoxy-1,2-dihydrophenyl)acetyl-CoA <=> 2-Oxepin-2(3H)-ylideneacetyl-CoA (R09837, EC 5.3.3.18). Catalysed by 2-(1,2-epoxy-1,2-dihydrophenyl)acetyl-CoA isomerase: E0W60_20765, E0W60_25610, E0W60_27115.
4) 2-Oxepin-2(3H)-ylideneacetyl-CoA <=> 3-Oxo-5,6-dehydrosuberyl-CoA semialdehyde. Reaction R09836. No gene is listed for this step.
5) 3-Oxo-5,6-dehydrosuberyl-CoA semialdehyde <=> 3-Oxo-5,6-dehydrosuberyl-CoA. Reaction R09820. No gene is listed for this step.
6) 3-Oxo-5,6-dehydrosuberyl-CoA <=> 5-Carboxy-2-pentenoyl-CoA. 3-Oxo-5,6-dehydrosuberyl-CoA + CoA <=> 5-Carboxy-2-pentenoyl-CoA + Acetyl-CoA (R09839, EC 2.3.1.223). Catalysed by 2-(1,2-epoxy-1,2-dihydrophenyl)acetyl-CoA isomerase: E0W60_20765, E0W60_25610, E0W60_27115.
7) 5-Carboxy-2-pentenoyl-CoA <=> (3S)-3-Hydroxyadipyl-CoA. 5-Carboxy-2-pentenoyl-CoA + H2O <=> (3S)-3-Hydroxyadipyl-CoA (R06942, EC 4.2.1.17). Catalysed by enoyl-CoA hydratase: E0W60_25590.
8) (3S)-3-Hydroxyadipyl-CoA <=> 3-Oxoadipyl-CoA. (3S)-3-Hydroxyadipyl-CoA + NAD+ <=> 3-Oxoadipyl-CoA + NADH + H+ (R06941, EC 1.1.1.157). Catalysed by 3-hydroxybutyryl-CoA dehydrogenase: E0W60_02190, E0W60_02580, E0W60_11990, E0W60_15725, E0W60_28425.
9) 3-Oxoadipyl-CoA <=> Succinyl-CoA. Succinyl-CoA + Acetyl-CoA <=> CoA + 3-Oxoadipyl-CoA (R00829, EC 2.3.1.16). Catalysed by acetyl-CoA acyltransferase: E0W60_12895, E0W60_19160.

## NAD biosynthesis, tryptophan => quinolinate => NAD (module M00912, partly present)
1) L-Tryptophan <=> L-Formylkynurenine. L-Tryptophan + Oxygen <=> L-Formylkynurenine (R00678, EC 1.13.11.11). Catalysed by tryptophan 2,3-dioxygenase: E0W60_03610, kynA (E0W60_23295).
2) L-Formylkynurenine <=> L-Kynurenine. L-Formylkynurenine + H2O <=> Formate + L-Kynurenine (R01959, EC 3.5.1.9). Catalysed by arylformamidase: E0W60_24115; arylformamidase: kynB (E0W60_23285).
3) L-Kynurenine <=> 3-Hydroxy-L-kynurenine. Reaction R01960. No gene is listed for this step.
4) 3-Hydroxy-L-kynurenine <=> 3-Hydroxyanthranilate. 3-Hydroxy-L-kynurenine + H2O <=> 3-Hydroxyanthranilate + L-Alanine (R02668, EC 3.7.1.3). Catalysed by kynureninase: kynU (E0W60_23290).
5) 3-Hydroxyanthranilate <=> 2-Amino-3-carboxymuconate semialdehyde. 3-Hydroxyanthranilate + Oxygen <=> 2-Amino-3-carboxymuconate semialdehyde (R02665, EC 1.13.11.6). Catalysed by 3-hydroxyanthranilate 3,4-dioxygenase: E0W60_03790.
6) 2-Amino-3-carboxymuconate semialdehyde <=> Quinolinate. Quinolinate + H2O <=> 2-Amino-3-carboxymuconate semialdehyde (R04293). Non-enzymatic.
7) Quinolinate <=> Nicotinate D-ribonucleotide. Reaction R03348 (nadC, E0W60_24255), as in step 3 of module M00115.
8) Nicotinate D-ribonucleotide <=> Deamino-NAD+. Reaction R03005 (E0W60_14705), as in step 4 of module M00115.
9) Deamino-NAD+ <=> NAD+. Reaction R00257 (E0W60_14255), as in step 5 of module M00115.

## De novo pyrimidine biosynthesis, glutamine (+ PRPP) => UMP (module M00051, partly present)
1) L-Glutamine <=> Carbamoyl phosphate. Reaction R00575 (E0W60_06220, carB, carA), as in step 2 of module M00978.
2) Carbamoyl phosphate <=> N-Carbamoyl-L-aspartate. Carbamoyl phosphate + L-Aspartate <=> Orthophosphate + N-Carbamoyl-L-aspartate (R01397, EC 2.1.3.2). Catalysed by aspartate carbamoyltransferase catalytic subunit: E0W60_23685.
3) N-Carbamoyl-L-aspartate <=> (S)-Dihydroorotate. (S)-Dihydroorotate + H2O <=> N-Carbamoyl-L-aspartate (R01993, EC 3.5.2.3). Catalysed by dihydroorotase: E0W60_12960, E0W60_23680.
4) (S)-Dihydroorotate <=> Orotate. (S)-Dihydroorotate + Quinone <=> Orotate + Hydroquinone (R01868, EC 1.3.5.2). Catalysed by dihydroorotate dehydrogenase: E0W60_16955.
5) Orotate + 5-Phospho-alpha-D-ribose 1-diphosphate <=> Orotidine 5'-phosphate. Orotidine 5'-phosphate + Diphosphate <=> Orotate + 5-Phospho-alpha-D-ribose 1-diphosphate (R01870, EC 2.4.2.10). Catalysed by orotate phosphoribosyltransferase: E0W60_11710.
6) Orotidine 5'-phosphate <=> UMP. Orotidine 5'-phosphate <=> UMP + CO2 (R00965, EC 4.1.1.23). Catalysed by orotidine-5'-phosphate decarboxylase: pyrF (E0W60_24870).

## Tryptophan metabolism, tryptophan => kynurenine => 2-aminomuconate (module M00038, partly present)
1) L-Tryptophan <=> L-Formylkynurenine. Reaction R00678 (E0W60_03610, kynA), as in step 1 of module M00912.
2) L-Formylkynurenine <=> L-Kynurenine. Reaction R01959 (E0W60_24115, kynB), as in step 2 of module M00912.
3) L-Kynurenine <=> 3-Hydroxy-L-kynurenine. Reaction R01960. No gene is listed for this step.
4) 3-Hydroxy-L-kynurenine <=> 3-Hydroxyanthranilate. Reaction R02668 (kynU), as in step 4 of module M00912.
5) 3-Hydroxyanthranilate <=> 2-Amino-3-carboxymuconate semialdehyde. Reaction R02665 (E0W60_03790), as in step 5 of module M00912.
6) 2-Amino-3-carboxymuconate semialdehyde <=> 2-Aminomuconate semialdehyde. 2-Amino-3-carboxymuconate semialdehyde <=> 2-Aminomuconate semialdehyde + CO2 (R04323, EC 4.1.1.45). Catalysed by aminocarboxymuconate-semialdehyde decarboxylase: E0W60_03745.
7) 2-Aminomuconate semialdehyde <=> 2-Aminomuconate. 2-Aminomuconate semialdehyde + NAD+ + H2O <=> 2-Aminomuconate + H+ + NADH (R03889, EC 1.2.1.32). Catalysed by aminomuconate-semialdehyde/2-hydroxymuconate-6-semialdehyde dehydrogenase: E0W60_03770, E0W60_07770.

## Denitrification, nitrate => nitrogen (module M00529, partly present)
1) Nitrate <=> Nitrite. Reaction R00798 (E0W60_04785, narH, E0W60_08795, narI, napA, E0W60_09050), as in step 1 of module M00530.
- Alternative to step 1: Nitrate <=> Nitrite. Reaction R03071 (napA), as in step 1 of module M00530.
2) Nitrite <=> Nitric oxide. Nitric oxide + H2O + Ferricytochrome c <=> Nitrite + Ferrocytochrome c + H+ (R00783, EC 1.7.2.1). Catalysed by nitrite reductase (NO-forming) / hydroxylamine reductase: E0W60_04835. Alternatively: Nitric oxide + H2O + Oxidized azurin <=> Nitrite + Reduced azurin + H+ (R00785, EC 1.7.2.1). Catalysed by nitrite reductase (NO-forming) / hydroxylamine reductase: E0W60_04835.
3) Nitric oxide <=> Nitrous oxide. 2 Nitric oxide + 2 Ferrocytochrome c + 2 H+ <=> Nitrous oxide + 2 Ferricytochrome c + H2O (R00294, EC 1.7.2.5). Catalysed by nitric oxide reductase subunit B: E0W60_05160.
4) Nitrous oxide <=> Nitrogen. Nitrogen + 2 Ferricytochrome c + H2O <=> Nitrous oxide + 2 Ferrocytochrome c + 2 H+ (R02804, EC 1.7.2.4). Catalysed by nitrous-oxide reductase: E0W60_15830.

## Thiamine biosynthesis, prokaryotes, AIR (+ DXP/glycine) => TMP/TPP (module M00895, partly present)
1) Sulfur-carrier protein <=> Adenylyl-[sulfur-carrier protein]. Reaction R07459. No gene is listed for this step.
2) Adenylyl-[sulfur-carrier protein] <=> Thiocarboxy-[sulfur-carrier protein]. Reaction R07461. No gene is listed for this step.
3) New starting compound: Glycine <=> Iminoglycine. Glycine + Oxygen <=> Iminoglycine + Hydrogen peroxide (R07463, EC 1.4.3.19). Catalysed by glycine oxidase: E0W60_11765.
4) 1-Deoxy-D-xylulose 5-phosphate + Iminoglycine + Thiocarboxy-[sulfur-carrier protein] <=> 2-[(2R,5Z)-2-Carboxy-4-methylthiazol-5(2H)-ylidene]ethyl phosphate. 1-Deoxy-D-xylulose 5-phosphate + Iminoglycine + Thiocarboxy-[sulfur-carrier protein] <=> 2-[(2R,5Z)-2-Carboxy-4-methylthiazol-5(2H)-ylidene]ethyl phosphate + Sulfur-carrier protein + 2 H2O (R10247, EC 2.8.1.10). Catalysed by thiazole synthase: E0W60_11775.
5) 2-[(2R,5Z)-2-Carboxy-4-methylthiazol-5(2H)-ylidene]ethyl phosphate <=> 2-(2-Carboxy-4-methylthiazol-5-yl)ethyl phosphate. Reaction R09977. No gene is listed for this step.
6) New starting compound: Aminoimidazole ribotide <=> 4-Amino-2-methyl-5-(phosphooxymethyl)pyrimidine. Aminoimidazole ribotide + S-Adenosyl-L-methionine <=> 4-Amino-2-methyl-5-(phosphooxymethyl)pyrimidine + 5'-Deoxyadenosine + L-Methionine + Formate + CO (R03472, EC 4.1.99.17). Catalysed by phosphomethylpyrimidine synthase: thiC (E0W60_11760).
7) 4-Amino-2-methyl-5-(phosphooxymethyl)pyrimidine <=> 4-Amino-5-hydroxymethyl-2-methylpyrimidine diphosphate. ATP + 4-Amino-2-methyl-5-(phosphooxymethyl)pyrimidine <=> ADP + 4-Amino-5-hydroxymethyl-2-methylpyrimidine diphosphate (R04509, EC 2.7.4.7). Catalysed by hydroxymethylpyrimidine/phosphomethylpyrimidine kinase: thiD (E0W60_11795).
8) 4-Amino-5-hydroxymethyl-2-methylpyrimidine diphosphate + 2-(2-Carboxy-4-methylthiazol-5-yl)ethyl phosphate <=> Thiamin monophosphate. 4-Amino-5-hydroxymethyl-2-methylpyrimidine diphosphate + 2-(2-Carboxy-4-methylthiazol-5-yl)ethyl phosphate <=> Thiamin monophosphate + Diphosphate + CO2 (R10712, EC 2.5.1.3). Catalysed by thiamine-phosphate pyrophosphorylase: E0W60_11780.
9) Thiamin monophosphate <=> Thiamin diphosphate. ATP + Thiamin monophosphate <=> ADP + Thiamin diphosphate (R00617, EC 2.7.4.16). Catalysed by thiamine-monophosphate kinase: thiL (E0W60_24855).

## Pantothenate biosynthesis, valine/L-aspartate => pantothenate (module M00119, partly present)
1) L-Valine <=> 3-Methyl-2-oxobutanoic acid. Reaction R01214 (E0W60_13425, E0W60_32510), as in step 5 of module M00019.
2) 3-Methyl-2-oxobutanoic acid <=> 2-Dehydropantoate. 5,10-Methylenetetrahydrofolate + 3-Methyl-2-oxobutanoic acid + H2O <=> Tetrahydrofolate + 2-Dehydropantoate (R01226, EC 2.1.2.11). Catalysed by 3-methyl-2-oxobutanoate hydroxymethyltransferase: panB (E0W60_24490).
3) 2-Dehydropantoate <=> (R)-Pantoate. (R)-Pantoate + NADP+ <=> 2-Dehydropantoate + NADPH + H+ (R02472, EC 1.1.1.169). Catalysed by 2-dehydropantoate 2-reductase: E0W60_02540, E0W60_19495.
4) New starting compound: L-Aspartate <=> beta-Alanine. L-Aspartate <=> beta-Alanine + CO2 (R00489, EC 4.1.1.15). Catalysed by glutamate decarboxylase: panP.
5) (R)-Pantoate + beta-Alanine <=> Pantothenate. ATP + (R)-Pantoate + beta-Alanine <=> AMP + Diphosphate + Pantothenate (R02473, EC 6.3.2.1). Catalysed by pantoate--beta-alanine ligase: E0W60_23880.
